Nitrogen metabolism in Corynebacterium diphtheriae
Subsystem of 1717.498 (emmamglass/PATHGENN), a genome-scale metabolic model of Corynebacterium diphtheriae. It holds 7 reactions and 11 genes.
The model file names no subsystems; reactions are grouped by the subsystem or pathway that their identifiers have in BiGG, VMH, KEGG or MetaCyc, so a group may be only a fragment of its pathway.
The model names genes by KEGG entries, such as geo:Geob_2455. These are probably homologs, not this organism's own genes.

- N2 + 16 H2O + 16 ATP + 8 Reducedferredoxin <-> H2 + 16 ADP + 16 Phosphate + 2 NH3 + 6 H+ + 8 Oxidizedferredoxin in the cytosol. reduced ferredoxin:dinitrogen oxidoreductase (ATP-hydrolysing) (EC 1.18.6.1), encoded by geo:Geob_2455 or ccl:Clocl_2292 or mtw:CQW49_08730.
- Ethylnitronate + FMNH2 + O2 + H+ <-> FMN + Acetaldehyde + H2O + Nitrite in the cytosol. ethylnitronate:oxygen 2-oxidoreductase (nitrite-forming) (EC 1.13.12.16), encoded by cdb:CDBH8_1365.
- 2 H2O + NH3 + 6 Cytochrome c3+ <-> Nitrite + 7 H+ + 6 Cytochrome c2+ in the cytosol. ammonia:ferricytochrome-c oxidoreductase (EC 1.7.2.2), encoded by ebt:EBL_c30780.
- H+ + Nitrite + Cytochrome c2+ <-> NO + H2O + Cytochrome c3+ in the cytosol. Nitrite Reductase (No-Forming) (EC 1.7.2.1), encoded by cdi:DIP1876 or prv:G7070_11215 or brv:CFK39_03585.
- Oxidized azurin + H2O + NO <-> Reduced azurin + H+ + Nitrite in the cytosol. Nitric-Oxide:Oxidized Azurin Oxidoreductase (EC 1.7.2.1), encoded by cdi:DIP1876 or prv:G7070_11215 or brv:CFK39_03585.
- Carbamate + ATP <-> ADP + Carbamoylphosphate in the cytosol. ATP:carbamate phosphotransferase (EC 2.7.2.2), encoded by cdi:DIP1331 or cdi:DIP1332 or haxi:HAALTHF_04080n.
- 2 H2O + 3 NADP + NH3 -> 3 NADPH + 4 H+ + Nitrite in the cytosol. Nitrite Reductase (Nad(P)H) (EC 1.7.1.4), no gene assigned.

Genes: geo:Geob_2455, ccl:Clocl_2292, mtw:CQW49_08730, ebt:EBL_c30780, cdb:CDBH8_1365, cdi:DIP1876, prv:G7070_11215, brv:CFK39_03585, cdi:DIP1331, cdi:DIP1332, haxi:HAALTHF_04080n